A KEGG organism pathway
Organism: Anaeromyxobacter sp. K (Prokaryotes > Bacteria > Myxococcota > Anaeromyxobacter)
The steps and any description are KEGG's general ones. This genome's genes are matched to them by orthology.
Only part of this genome's gene assignments is listed here.

Reactions
- Hydrogen selenide => Selenophosphoric acid. ATP + Hydrogen selenide + H2O <=> AMP + Selenophosphoric acid + Orthophosphate (R03595, EC 2.7.9.3). Catalysed by selenide, water dikinase: AnaeK_3445.
- L-Seryl-tRNA(Sec) + Selenophosphoric acid => L-Selenocysteinyl-tRNA(Sec). L-Seryl-tRNA(Sec) + Selenophosphoric acid <=> L-Selenocysteinyl-tRNA(Sec) + Orthophosphate (R08219, EC 2.9.1.1). Catalysed by L-seryl-tRNA(Ser) seleniumtransferase: AnaeK_0440.
- Selenate => Adenylyl selenate. ATP + Selenate <=> Diphosphate + Adenylyl selenate (R04929, EC 2.7.7.4). Catalysed by sulfate adenylyltransferase subunit 2: AnaeK_2112.
- Se-Methyl-L-selenocysteine => Methaneselenol. Se-Methyl-L-selenocysteine + H2O <=> Pyruvate + Ammonia + Methaneselenol (R09366, EC 4.4.1.1). Catalysed by cystathionine gamma-lyase: AnaeK_3764.
- L-Selenomethionine => Methaneselenol. L-Selenomethionine + H2O <=> Methaneselenol + Ammonia + 2-Oxobutanoate (R04770, EC 4.4.1.1). Catalysed by cystathionine gamma-lyase: AnaeK_3764.

The pathway described above: Selenocompound metabolism - Anaeromyxobacter sp. K
KEGG pathway ank00450
Class: Metabolism > Metabolism of other amino acids
